Prevotella_bivia_DNF00320_RAST_fbamodel_SEED_model (opencobra/COBRA.papers): Pyruvate metabolism
Organism: Prevotella bivia DNF00320
5 reactions and 5 genes.
The model file names no subsystems; reactions are grouped by the subsystem or pathway that their identifiers have in BiGG, VMH, KEGG or MetaCyc, so a group may be only a fragment of its pathway.

- Oxaloacetate + H+ -> CO2 + Pyruvate in the cytosol_0. oxaloacetate carboxy lyase pyruvate forming (EC 1.1.1.38, 1.1.1.40, 4.1.1.112), encoded by Prevotella_bivia_DNF00320.RAST.CDS.439.
- H2O + ATP + Pyruvate -> Phosphate + AMP + Phosphoenolpyruvate + 3 H+ in the cytosol_0. ATP:pyruvate,water phosphotransferase (EC 2.7.9.2), encoded by Prevotella_bivia_DNF00320.RAST.CDS.414.
- ATP + Phosphate + Pyruvate -> PPi + AMP + Phosphoenolpyruvate + 2 H+ in the cytosol_0. ATP pyruvate phosphate phosphotransferase (EC 2.7.9.1), encoded by Prevotella_bivia_DNF00320.RAST.CDS.1798.
- NADP + L-Malate -> NADPH + CO2 + Pyruvate in the cytosol_0. (S)-Malate:NADP+ oxidoreductase(oxaloacetate-decarboxylating) (EC 1.1.1.40), encoded by Prevotella_bivia_DNF00320.RAST.CDS.472.
- H2O + (R)-S-Lactoylglutathione -> GSH + H+ + D-Lactate in the cytosol_0. S Lactoylglutathione hydrolase (EC 3.1.2.6), encoded by Prevotella_bivia_DNF00320.RAST.CDS.884.